Quorum sensing - Bordetella holmesii 44057
KEGG pathway bhm02024
Organism: Bordetella holmesii 44057 (Prokaryotes > Bacteria > Betaproteobacteria > Bordetella)
Derived from the reference map by orthology, which does not show that the pathway is active here.
Class: Cellular Processes > Cellular community - prokaryotes

Quorum sensing (QS) is a regulatory system that allows bacteria to share information about cell density and adjust gene expression accordingly. All QS bacteria produce and release chemical signal molecules called autoinducers (AIs) that increase in concentration as a function of cell density. The most commonly studied AIs belong to one of the following three categories: acylated homoserine lactones, also referred to as AI-1, used by Gram-negative bacteria; peptide signals, used by Gram-positive bacteria; and AI-2, used by both Gram-negative and Gram-positive bacteria. QS can be divided into at least 4 steps: production of AIs by the bacterial cell; release of AIs, either actively or passively, into the surrounding environment; recognition of AIs by specific receptors; and leading to changes in gene regulation once they exceed a threshold concentration. The processes controlled by QS include virulence, competence, conjugation, antibiotic production, motility, sporulation, and biofilm formation.

Interactions and regulation (reference wiring, genes placed by orthology):
  Key: -> activation, -| inhibition, => induced expression, =| repressed expression, --- binding, -+- dissociation, ..> indirect effect, -/- lost interaction, ... state change.
  D558_1200 [crp]/D558_1591 [crp] => D558_1264 [zur]

Genes:
  hfq (D558_0675): RNA chaperone Hfq [K03666]
  D558_1719: chorismate binding enzyme family protein [K01657; EC 4.1.3.27]
  D558_1718: glutamine amidotransferase of anthranilate synthase/aminodeoxychorismate synthase family protein [K01658; EC 4.1.3.27]
  D558_3759: 3-deoxy-7-phosphoheptulonate synthase [K01626; EC 2.5.1.54]
  D558_2599: 3-deoxy-7-phosphoheptulonate synthase [K01626; EC 2.5.1.54]
  D558_3515: flagellar transcriptional activator family protein [K02403]
  flhC (D558_3514): flagellar transcriptional regulator FlhC [K02402]
  kdpE (D558_0212): KDP operon transcriptional regulatory protein KdpE [K07667]
  palC (D558_0601): palC domain protein [K02054]
  D558_1924: periplasmic binding domain protein [K01999]
  D558_3596: leucine-, isoleucine-, valine-, threonine-, and alanine-binding protein [K01999]
  D558_1207: periplasmic binding family protein [K01999]
  D558_1196: receptor ligand binding region family protein [K01999]
  D558_3795: receptor ligand binding region family protein [K01999]
  D558_0942: periplasmic binding domain protein [K01999]
  D558_0961: receptor ligand binding region family protein [K01999]
  D558_2242: receptor ligand binding region family protein [K01999]
  D558_2252: branched-chain amino acid ABC transporter, periplasmic branched-chain amino acid-binding protein [K01999]
  D558_2716: receptor ligand binding region family protein [K01999]
  D558_0614: receptor ligand binding region family protein [K01999]
  D558_1998: receptor ligand binding region family protein [K01999]
  D558_1424: putative substrate binding protein of ABC transporter system [K01999]
  D558_2316: periplasmic binding domain protein [K01999]
  D558_3329: receptor ligand binding region family protein [K01999]
  D558_3541: periplasmic binding domain protein [K01999]
  D558_3587: leucine-, isoleucine-, valine-, threonine-, and alanine-binding protein [K01999]
  D558_3223: receptor ligand binding region family protein [K01999]
  D558_0885: periplasmic binding domain protein [K01999]
  D558_1925: branched-chain amino acid transport system / permease component family protein [K01997]
  D558_1204: branched-chain amino acid transport system / permease component family protein [K01997]
  D558_1197: branched-chain amino acid transport system / permease component family protein [K01997]
  D558_0963: branched-chain amino acid transport system / permease component family protein [K01997]
  D558_2243: branched-chain amino acid transport system / permease component family protein [K01997]
  D558_2250: branched-chain amino acid transport system / permease component family protein [K01997]
  D558_2718: branched-chain amino acid transport system / permease component family protein [K01997]
  D558_0613: branched-chain amino acid transport system / permease component family protein [K01997]
  D558_1997: branched-chain amino acid transport system / permease component family protein [K01997]
  D558_1421: branched-chain amino acid transport system / permease component family protein [K01997]
  D558_3336: branched-chain amino acid transport system / permease component family protein [K01997]
  D558_3540: branched-chain amino acid transport system / permease component family protein [K01997, K01998]
  D558_3586: branched-chain amino acid transport system / permease component family protein [K01997]
  D558_1198: branched-chain amino acid transport system / permease component family protein [K01995, K01998]
  D558_3791: branched-chain amino acid transport system / permease component family protein [K01995, K01998]
  D558_2244: branched-chain amino acid transport system / permease component family protein [K01995, K01998]
  D558_1205: branched-chain amino acid transport system / permease component family protein [K01998]
  D558_1926: branched-chain amino acid transport system / permease component family protein [K01998]
  D558_0940: branched-chain amino acid transport system / permease component family protein [K01998]
  D558_0964: branched-chain amino acid transport system / permease component family protein [K01998]
  D558_2248: branched-chain amino acid transport system / permease component family protein [K01998]
  D558_2719: branched-chain amino acid transport system / permease component family protein [K01998]
  D558_1995: branched-chain amino acid transport system / permease component family protein [K01998]
  D558_1420: branched-chain amino acid transport system / permease component family protein [K01998]
  D558_3335: branched-chain amino acid transport system / permease component family protein [K01998]
  D558_3585: branched-chain amino acid transport system / permease component family protein [K01998]
  D558_1928: ABC transporter family protein [K01995]
  D558_1203: ABC transporter family protein [K01995]
  D558_0610: ABC transporter family protein [K01995]
  D558_0965: ABC transporter family protein [K01995]
  D558_2720: ABC transporter family protein [K01995]
  D558_1994: ABC transporter family protein [K01995]
  D558_1423: ABC transporter family protein [K01995]
  D558_3332: ABC transporter family protein [K01995]
  D558_3539: ABC transporter family protein [K01995]
  D558_3584: ABC transporter family protein [K01995]
  D558_3790: ABC transporter family protein [K01996]
  D558_1199: ABC transporter family protein [K01996]
  D558_1208: ABC transporter family protein [K01996]
  D558_1929: ABC transporter family protein [K01996]
  D558_0609: ABC transporter family protein [K01996]
  D558_0937: ABC transporter family protein [K01996]
  D558_0966: ABC transporter family protein [K01996]
  D558_2245: ABC transporter family protein [K01996]
  D558_2721: ABC transporter family protein [K01996]
  D558_1993: ABC transporter family protein [K01996]
  D558_3330: ABC transporter family protein [K01996]
  D558_3583: ABC transporter family protein [K01996]
  D558_3538: ABC transporter family protein [K01996]
  D558_1202: AMP-binding enzyme family protein [K01897; EC 6.2.1.3]
  D558_0655: AMP-binding enzyme family protein [K01897; EC 6.2.1.3]
  fadD (D558_2784): long-chain-fatty-acid--CoA ligase [K01897; EC 6.2.1.3]
  D558_1200: cyclic nucleotide-binding domain protein [K10914]
  D558_1591: cyclic nucleotide-binding domain protein [K10914]
  D558_1264: ferric uptake regulator family protein [K09823]
  ribD (D558_2027): riboflavin biosynthesis protein RibD [K11752; EC 3.5.4.26, 1.1.1.193]
  D558_3319: outer membrane protein oprM [K18139]
  D558_2942: outer membrane protein oprM [K18139]
  D558_0331: bacterial extracellular solute-binding s, 5 Middle family protein [K02035]
  D558_0489: bacterial extracellular solute-binding s, 5 Middle family protein [K02035]
  D558_0830: bacterial extracellular solute-binding s, 5 Middle family protein [K02035]
  D558_3834: bacterial extracellular solute-binding s, 5 Middle family protein [K02035]
  D558_1364: bacterial extracellular solute-binding s, 5 Middle family protein [K02035]
  D558_1761: bacterial extracellular solute-binding s, 5 Middle family protein [K02035]
  D558_0898: bacterial extracellular solute-binding s, 5 Middle family protein [K02035]
  D558_2809: bacterial extracellular solute-binding s, 5 Middle family protein [K02035]
  D558_0330: binding--dependent transport system inner membrane component family protein [K02033]
  D558_0490: binding--dependent transport system inner membrane component family protein [K02033]
  D558_3826: binding--dependent transport system inner membrane component family protein [K02033]
  D558_1363: binding--dependent transport system inner membrane component family protein [K02033]
  D558_1758: binding--dependent transport system inner membrane component family protein [K02033]
  D558_2810: binding--dependent transport system inner membrane component family protein [K02033]
  D558_0890: glutathione transport system permease protein gsiC [K02033]
  D558_0329: binding--dependent transport system inner membrane component family protein [K02034]
  D558_0492: binding--dependent transport system inner membrane component family protein [K02034]
  D558_3830: binding--dependent transport system inner membrane component family protein [K02034]
  D558_1362: N-terminal TM domain of oligopeptide transport permease C family protein [K02034]
  D558_1756: binding--dependent transport system inner membrane component family protein [K02034]
  D558_2811: binding--dependent transport system inner membrane component family protein [K02034]
  D558_0889: binding--dependent transport system inner membrane component family protein [K02034]
  D558_0493: nickel import ATP-binding protein NikE [K02031, K02032]
  D558_3832: oligopeptide/dipeptide ABC transporter, ATP-binding , C-terminal domain protein [K02031]
  D558_1361: oligopeptide/dipeptide ABC transporter, ATP-binding , C-terminal domain protein [K02031]
  D558_2812: nickel import ATP-binding protein NikE [K02031, K02032]
  D558_0888: oligopeptide/dipeptide ABC transporter, ATP-binding , C-terminal domain protein [K02031]
  D558_1755: oligopeptide/dipeptide ABC transporter, ATP-binding , C-terminal domain protein [K02031]
  D558_0328: oligopeptide/dipeptide ABC transporter, ATP-binding , C-terminal domain protein [K02031]
  D558_0327: oligopeptide/dipeptide ABC transporter, ATP-binding , C-terminal domain protein [K02032]
  D558_3833: oligopeptide/dipeptide ABC transporter, ATP-binding , C-terminal domain protein [K02032]
  yidC (D558_1355): membrane protein insertase, YidC/Oxa1 [K03217]
  secE (D558_1386): preprotein translocase, SecE subunit [K03073]
  secG (D558_0158): preprotein translocase, SecG subunit [K03075]
  secY (D558_1439): preprotein translocase, SecY subunit [K03076]
  yajC (D558_2992): preprotein translocase, YajC subunit [K03210]
  secA (D558_2161): preprotein translocase, SecA subunit [K03070; EC 7.4.2.8]
  ftsY (D558_0393): signal recognition particle-docking protein FtsY [K03110]
  secB (D558_1138): protein-export chaperone SecB [K03071]
  ffh (D558_0604): signal recognition particle protein [K03106; EC 3.6.5.4]
  D558_2246: phospholipase C, phosphocholine-specific [K01114; EC 3.1.4.3]
  D558_3275: phospholipase C, phosphocholine-specific [K01114; EC 3.1.4.3]

Compounds on the reference map, across all species:
Oxygen; Orthophosphate; Sulfate; Succinate semialdehyde; 4-Aminobutanoate; L-Noradrenaline; L-Adrenaline; L-Fucose; N-Butyryl-L-homoserine lactone; N-(3-Oxooctanoyl)homoserine lactone; N-Heptanoylhomoserine lactone; N-(3-Hydroxy-7-cis-tetradecenoyl)homoserine lactone; 2-Heptyl-3-hydroxy-quinolone; AI-2; 3',5'-Cyclic diGMP; CAI-1; N-Acyl-L-homoserine lactone; cis-11-Methyl-2-dodecenoic acid; 2-Heptyl-4(1H)-quinolone; N-(4-Coumaroyl)-L-homoserine lactone; (4S)-4-Hydroxy-5-phosphooxypentane-2,3-dione; N-(3-Hydroxybutanoyl)-L-homoserine lactone; N-Hexanoyl-L-homoserine lactone; N-(3-Oxohexanoyl)-L-homoserine lactone; N-Octanoyl-L-homoserine lactone; N-3-Hydroxyoctanoyl-L-homoserine lactone; N-3-Oxo-dodecanoyl-L-homoserine lactone; cis-2-Dodecenoic acid; AIP-1; CSP; CSP; Blp; SHP2; SHP3; cCF10; iCF10; cAD1; iAD1; ComX pheromone; PhrA pentapeptide; PhrC pentapeptide; PhrE pentapeptide; PhrF pentapeptide; PhrG pentapeptide; PhrH pentapeptide; PhrK pentapeptide; NprX peptide; PapR peptide; AIP-2; AIP-3; AIP-4; AgrD peptide; AgrD1 peptide; GBAP; R-THMF

Related pathways:
  Flagellar assembly
